One subsystem of AA1 (Toepfer-Lab/C7-maize-syncom), a genome-scale metabolic model of an organism or community that the file does not name: 7 reactions and 5 genes.
The model file names no subsystems; reactions are grouped by the subsystem or pathway that their identifiers have in BiGG, VMH, KEGG or MetaCyc, so a group may be only a fragment of its pathway.

1. A6PAG
   ATP + D-Galactose => ADP + D-Galactose 6-phosphate + H+  (cytosol)

2. CD6P
   CTP + D-Fructose 6-phosphate => CDP + D-Fructose 1,6-bisphosphate + H+  (cytosol)
   Genes: WP_079223116.1

3. D Fructose 1 phosphate D glyceraldehyde 3 phosphate lyase, EC 4.1.2.13
   D-Fructose 1-phosphate <=> Dihydroxyacetone phosphate + D-Glyceraldehyde  (cytosol)
   Genes: WP_079222984.1

4. ID6P
   D-Fructose 6-phosphate + ITP => D-Fructose 1,6-bisphosphate + H+ + IDP  (cytosol)
   Genes: WP_079223116.1

5. Mannose 1 phosphate guanylyltransferase, EC 2.7.7.13
   GTP + H+ + D-Mannose 1-phosphate => GDP-D-mannose + Diphosphate  (cytosol)
   Genes: WP_079220554.1 or WP_079220923.1

6. D sorbitol dehydrogenase  D fructose producing, EC 1.1.1.14, 1.1.1.15
   NAD+ + D-Sorbitol => D-Fructose + H+ + NADH  (cytosol)
   Genes: WP_079220726.1

7. UTP:D-fructose-6-phosphate 1-phosphotransferase EC:2.7.1.11
   D-Fructose 6-phosphate + UTP => D-Fructose 1,6-bisphosphate + H+ + UDP  (cytosol)
   Genes: WP_079223116.1

Genes: WP_079223116.1, WP_079222984.1, WP_079220554.1, WP_079220923.1, WP_079220726.1

Subsystem: Fructose and mannose metabolism